AGORA 1.03 Trabulsiella guamensis ATCC 49490: Glycine, serine, alanine, and threonine metabolism
Organism: Trabulsiella guamensis ATCC 49490
23 reactions and 34 genes.

1. Aminoacetone:Oxygen Oxidoreductase (Deaminating) (Flavin-Containing), EC 1.4.3.21, 1.4.3.4, 1.4.3.6
   ammonioacetone + Water + O2 → Hydrogen peroxide + methylglyoxal + Ammonium  (cytosol)
   Genes: g.244739.CDS.179

2. aspartate kinase, irreversible
   L-aspartate(1-) + ATP → 4-Phospho-L-aspartate + ADP  (cytosol)
   Genes: (g.244739.CDS.2530 or g.244739.CDS.3457 or g.244739.CDS.1779) or g.244739.CDS.3577

3. aspartate-semialdehyde dehydrogenase, EC 1.2.1.11
   L-Aspartate 4-semialdehyde + Nicotinamide adenine dinucleotide phosphate + hydrogenphosphate ⇌ 4-Phospho-L-aspartate + proton + Nicotinamide adenine dinucleotide phosphate - reduced  (cytosol)
   Genes: (g.244739.CDS.2860 or g.244739.CDS.3807) or (g.244739.CDS.3807 or g.244739.CDS.2860)

4. Choline sulfate sulfohydrolase, EC 3.1.6.6
   Choline sulfate + Water → Choline + proton + sulfate  (cytosol)
   Genes: g.244739.CDS.3222

5. choline dehydrogenase, EC 1.1.1, 1.1.1.1
   Choline + Nicotinamide adenine dinucleotide → betaine aldehyde + proton + Nicotinamide adenine dinucleotide - reduced  (cytosol)
   Genes: (g.244739.CDS.3526 or g.244739.CDS.1938) or (g.244739.CDS.4048 or g.244739.CDS.620 or g.244739.CDS.3640 or g.244739.CDS.170)

6. betaine-aldehyde dehydrogenase, EC 1.2.1.8
   betaine aldehyde + Water + Nicotinamide adenine dinucleotide → glycine betaine + 2 proton + Nicotinamide adenine dinucleotide - reduced  (cytosol)
   Genes: g.244739.CDS.3729

7. betaine-aldehyde dehydrogenase, EC 1.2.1.8
   betaine aldehyde + Water + Nicotinamide adenine dinucleotide phosphate → glycine betaine + 2 proton + Nicotinamide adenine dinucleotide phosphate - reduced  (cytosol)
   Genes: g.244739.CDS.3729

8. homoserine dehydrogenase (NADH)
   L-homoserine + Nicotinamide adenine dinucleotide ⇌ L-Aspartate 4-semialdehyde + proton + Nicotinamide adenine dinucleotide - reduced  (cytosol)
   Genes: (g.244739.CDS.3457 or g.244739.CDS.1779) or (g.244739.CDS.1779 or g.244739.CDS.3457)

9. homoserine dehydrogenase (NADPH), EC 1.1.1.3
   L-homoserine + Nicotinamide adenine dinucleotide phosphate ⇌ L-Aspartate 4-semialdehyde + proton + Nicotinamide adenine dinucleotide phosphate - reduced  (cytosol)
   Genes: (g.244739.CDS.3457 or g.244739.CDS.1779) or (g.244739.CDS.3457 or g.244739.CDS.1779)

10. homoserine kinase, EC 2.7.1.39
   ATP + L-homoserine → ADP + proton + O-phosphonato-L-homoserine(2-)  (cytosol)
   Genes: g.244739.CDS.1711

11. Threonine Synthase, EC 4.2.3.1
   Water + O-phosphonato-L-homoserine(2-) → hydrogenphosphate + L-threonine  (cytosol)
   Genes: g.244739.CDS.1215

12. Threonine aldolase
   L-threonine → acetaldehyde + Glycine  (cytosol)
   Genes: g.244739.CDS.1261

13. glycine-cleavage complex, EC 1.4.4.2
   Glycine + proton + Lipoylprotein → S-Aminomethyldihydrolipoylprotein + carbon dioxide  (cytosol)
   Genes: g.244739.CDS.2751

14. glycine cleavage complex, EC 2.1.2.10
   S-Aminomethyldihydrolipoylprotein + 5,6,7,8-Tetrahydrofolate → Dihydrolipolprotein + 5,10-Methylenetetrahydrofolate + Ammonium  (cytosol)
   Genes: (g.244739.CDS.2844 and g.244739.CDS.2193) or g.244739.CDS.2565

15. glycine-cleavage complex, EC 1.8.1.4
   Dihydrolipolprotein + Nicotinamide adenine dinucleotide → proton + Lipoylprotein + Nicotinamide adenine dinucleotide - reduced  (cytosol)
   Genes: (g.244739.CDS.2751 and g.244739.CDS.2193) or (g.244739.CDS.2193 and unknown genes

16. Glycine Hydroxymethyltransferase, Reversible, EC 2.1.2.1
   L-serine + 5,6,7,8-Tetrahydrofolate ⇌ Glycine + Water + 5,10-Methylenetetrahydrofolate  (cytosol)
   Genes: g.244739.CDS.2703 or g.244739.CDS.3209

17. glycine C-acetyltransferase, EC 2.3.1.29, 2.3.1.37
   Acetyl-CoA + Glycine ⇌ L-2-amino-3-oxobutanoic acid + Coenzyme A  (cytosol)
   Genes: g.244739.CDS.3884

18. L-threonine dehydrogenase, EC 1.1.1.103
   Nicotinamide adenine dinucleotide + L-threonine → L-2-amino-3-oxobutanoic acid + proton + Nicotinamide adenine dinucleotide - reduced  (cytosol)
   Genes: g.244739.CDS.3748 or g.244739.CDS.3748

19. L-Threonine Deaminase, EC 4.3.1.19
   L-threonine → 2-Oxobutanoate + Ammonium  (cytosol)
   Genes: g.244739.CDS.1862 or g.244739.CDS.3588

20. 3-Phospho-D-glycerateNAD+ 2-oxidoreductase
   3-Phospho-D-glycerate + Nicotinamide adenine dinucleotide ⇌ 3-phosphonatooxypyruvate(3-) + proton + Nicotinamide adenine dinucleotide - reduced  (cytosol)
   Genes: g.244739.CDS.2867 or g.244739.CDS.919

21. Phosphoserine Transaminase, EC 2.6.1.52
   3-phosphonatooxypyruvate(3-) + L-glutamate(1-) → 2-Oxoglutarate + O-Phospho-L-serine  (cytosol)
   Genes: g.244739.CDS.1823

22. Phosphoserine Phosphatase (L-Serine), EC 3.1.3.3
   Water + O-Phospho-L-serine → hydrogenphosphate + L-serine  (cytosol)
   Genes: g.244739.CDS.1575 or g.244739.CDS.4041

23. L-Serine hydro-lyase (adding homocysteine)
   Hydrogen sulfide + L-serine → L-cysteine + Water  (cytosol)
   Genes: g.244739.CDS.4493

Genes: g.244739.CDS.179, g.244739.CDS.2860, g.244739.CDS.3807, g.244739.CDS.2530, g.244739.CDS.3457, g.244739.CDS.1779, g.244739.CDS.3577, g.244739.CDS.3729, g.244739.CDS.3526, g.244739.CDS.1938, g.244739.CDS.4048, g.244739.CDS.620, g.244739.CDS.3640, g.244739.CDS.170, g.244739.CDS.3222, g.244739.CDS.4493, g.244739.CDS.2751, g.244739.CDS.2844, g.244739.CDS.2193, g.244739.CDS.2565, g.244739.CDS.2703, g.244739.CDS.3209, g.244739.CDS.3884, g.244739.CDS.1711, g.244739.CDS.2867, g.244739.CDS.919, g.244739.CDS.1823, g.244739.CDS.1575, g.244739.CDS.4041, g.244739.CDS.1261, g.244739.CDS.3748, g.244739.CDS.1862, g.244739.CDS.3588, g.244739.CDS.1215